A KEGG organism pathway
Organism: Enterobacter sp. SES19 (Prokaryotes > Bacteria > Enterobacteria > Enterobacter)
The steps and any description are KEGG's general ones. This genome's genes are matched to them by orthology.
Only part of this genome's gene assignments is listed here.

[Reaction sequence 1]
1. Pyruvate => (S)-2-Acetolactate. (S)-2-Acetolactate + CO2 <=> 2 Pyruvate (R00226, EC 2.2.1.6). Catalysed by acetolactate synthase I/III small subunit: ilvN (GXP72_00365), ilvN (GXP72_03620); acetolactate synthase II small subunit: ilvM (GXP72_22075).
2. (S)-2-Acetolactate <=> 3-Hydroxy-3-methyl-2-oxobutanoic acid (R05071, EC 1.1.1.86). Catalysed by ketol-acid reductoisomerase: ilvC (GXP72_22050).
3. 3-Hydroxy-3-methyl-2-oxobutanoic acid => (R)-2,3-Dihydroxy-3-methylbutanoate. (R)-2,3-Dihydroxy-3-methylbutanoate + NADP+ <=> 3-Hydroxy-3-methyl-2-oxobutanoic acid + NADPH + H+ (R04440, EC 1.1.1.86). Catalysed by ketol-acid reductoisomerase: ilvC.
- Alternative to steps 2-3: (S)-2-Acetolactate => (R)-2,3-Dihydroxy-3-methylbutanoate. (R)-2,3-Dihydroxy-3-methylbutanoate + NADP+ <=> (S)-2-Acetolactate + NADPH + H+ (R04439, EC 1.1.1.86). Catalysed by ketol-acid reductoisomerase: ilvC.
4. (R)-2,3-Dihydroxy-3-methylbutanoate => 3-Methyl-2-oxobutanoic acid. (R)-2,3-Dihydroxy-3-methylbutanoate <=> 3-Methyl-2-oxobutanoic acid + H2O (R04441, EC 4.2.1.9). Catalysed by dihydroxy-acid dehydratase: ilvD (GXP72_22065).
5. 3-Methyl-2-oxobutanoic acid <=> L-Valine. L-Valine + 2-Oxoglutarate <=> 3-Methyl-2-oxobutanoic acid + L-Glutamate (R01214, EC 2.6.1.42). Catalysed by branched-chain amino acid aminotransferase: ilvE (GXP72_22070).
6. New starting compound: 2-Oxobutanoate => (S)-2-Aceto-2-hydroxybutanoate. Pyruvate + 2-Oxobutanoate <=> (S)-2-Aceto-2-hydroxybutanoate + CO2 (R08648, EC 2.2.1.6). Catalysed by acetolactate synthase I/III small subunit: ilvN; acetolactate synthase II small subunit: ilvM.
7. (S)-2-Aceto-2-hydroxybutanoate <=> (R)-3-Hydroxy-3-methyl-2-oxopentanoate (R05069, EC 1.1.1.86). Catalysed by ketol-acid reductoisomerase: ilvC.
8. (R)-3-Hydroxy-3-methyl-2-oxopentanoate => (R)-2,3-Dihydroxy-3-methylpentanoate. (R)-2,3-Dihydroxy-3-methylpentanoate + NADP+ <=> (R)-3-Hydroxy-3-methyl-2-oxopentanoate + NADPH + H+ (R05068, EC 1.1.1.86). Catalysed by ketol-acid reductoisomerase: ilvC.
9. (R)-2,3-Dihydroxy-3-methylpentanoate => (S)-3-Methyl-2-oxopentanoic acid. (R)-2,3-Dihydroxy-3-methylpentanoate <=> (S)-3-Methyl-2-oxopentanoic acid + H2O (R05070, EC 4.2.1.9). Catalysed by dihydroxy-acid dehydratase: ilvD.
10. (S)-3-Methyl-2-oxopentanoic acid <=> L-Isoleucine. L-Isoleucine + 2-Oxoglutarate <=> (S)-3-Methyl-2-oxopentanoic acid + L-Glutamate (R02199, EC 2.6.1.42). Catalysed by branched-chain amino acid aminotransferase: ilvE.

[Reaction sequence 2 (genes listed for only part of it)]
1. Oxaloacetate + Acetyl-CoA => Citrate. Reaction R00351.
2. Citrate => Isocitrate. Citrate <=> cis-Aconitate + H2O (R01325, EC 4.2.1.3). Catalysed by aconitate hydratase A / 2-methylisocitrate dehydratase: acnA (GXP72_12990). Then: Isocitrate <=> cis-Aconitate + H2O (R01900, EC 4.2.1.3). Catalysed by aconitate hydratase A / 2-methylisocitrate dehydratase: acnA. Alternatively: Citrate <=> Isocitrate (R01324, EC 4.2.1.3). Catalysed by aconitate hydratase A / 2-methylisocitrate dehydratase: acnA.
3. Isocitrate => 2-Oxoglutarate. Isocitrate + NADP+ <=> Oxalosuccinate + NADPH + H+ (R01899, EC 1.1.1.42). Catalysed by isocitrate dehydrogenase: icd (GXP72_08965). Then: Oxalosuccinate <=> 2-Oxoglutarate + CO2 (R00268, EC 1.1.1.42). Catalysed by isocitrate dehydrogenase: icd. Alternatively: Isocitrate + NADP+ <=> 2-Oxoglutarate + CO2 + NADPH + H+ (R00267, EC 1.1.1.42). Catalysed by isocitrate dehydrogenase: icd.

[Reaction sequence 3]
1. L-Glutamate => N-Acetyl-L-glutamate. Acetyl-CoA + L-Glutamate <=> CoA + N-Acetyl-L-glutamate (R00259, EC 2.3.1.1). Catalysed by amino-acid N-acetyltransferase: argA (GXP72_18480).
2. N-Acetyl-L-glutamate => N-Acetyl-L-glutamate 5-phosphate. ATP + N-Acetyl-L-glutamate <=> ADP + N-Acetyl-L-glutamate 5-phosphate (R02649, EC 2.7.2.8). Catalysed by acetylglutamate kinase: argB (GXP72_22150).
3. N-Acetyl-L-glutamate 5-phosphate => N-Acetyl-L-glutamate 5-semialdehyde. N-Acetyl-L-glutamate 5-semialdehyde + Orthophosphate + NADP+ <=> N-Acetyl-L-glutamate 5-phosphate + NADPH + H+ (R03443, EC 1.2.1.38). Catalysed by N-acetyl-gamma-glutamyl-phosphate reductase: argC (GXP72_22155).
4. N-Acetyl-L-glutamate 5-semialdehyde => N-Acetylornithine. N-Acetylornithine + 2-Oxoglutarate <=> N-Acetyl-L-glutamate 5-semialdehyde + L-Glutamate (R02283, EC 2.6.1.11). Catalysed by acetylornithine/N-succinyldiaminopimelate aminotransferase: GXP72_21045.
5. N-Acetylornithine => L-Ornithine. N-Acetylornithine + H2O <=> Acetate + L-Ornithine (R00669, EC 3.5.1.16). Catalysed by acetylornithine deacetylase: argE (GXP72_22160).

[Reaction sequence 4]
1. 3-Methyl-2-oxobutanoic acid + Acetyl-CoA => alpha-Isopropylmalate. alpha-Isopropylmalate + CoA <=> Acetyl-CoA + 3-Methyl-2-oxobutanoic acid + H2O (R01213, EC 2.3.3.13). Catalysed by 2-isopropylmalate synthase: leuA (GXP72_03600), leuA (GXP72_17895).
2. alpha-Isopropylmalate => (2R,3S)-3-Isopropylmalate. alpha-Isopropylmalate <=> 2-Isopropylmaleate + H2O (R03968, EC 4.2.1.33). Catalysed by 3-isopropylmalate/(R)-2-methylmalate dehydratase large subunit: leuC (GXP72_03590); 3-isopropylmalate/(R)-2-methylmalate dehydratase small subunit: leuD (GXP72_03585). Then: (2R,3S)-3-Isopropylmalate <=> 2-Isopropylmaleate + H2O (R04001, EC 4.2.1.33). Catalysed by 3-isopropylmalate/(R)-2-methylmalate dehydratase large subunit: leuC; 3-isopropylmalate/(R)-2-methylmalate dehydratase small subunit: leuD.
3. (2R,3S)-3-Isopropylmalate => 4-Methyl-2-oxopentanoate. (2R,3S)-3-Isopropylmalate + NAD+ <=> (2S)-2-Isopropyl-3-oxosuccinate + NADH + H+ (R04426, EC 1.1.1.85). Catalysed by 3-isopropylmalate dehydrogenase: leuB (GXP72_03595). Then: 4-Methyl-2-oxopentanoate + CO2 <=> (2S)-2-Isopropyl-3-oxosuccinate (R01652). Non-enzymatic.

[Reaction sequence 5]
1. Pyruvate + Thiamin diphosphate => 2-(alpha-Hydroxyethyl)thiamine diphosphate. Pyruvate + Thiamin diphosphate <=> 2-(alpha-Hydroxyethyl)thiamine diphosphate + CO2 (R00014, EC 1.2.4.1, 2.2.1.6). Catalysed by pyruvate dehydrogenase E1 component: aceE (GXP72_03800); acetolactate synthase I/III small subunit: ilvN; acetolactate synthase II small subunit: ilvM.
2. 2-(alpha-Hydroxyethyl)thiamine diphosphate + Enzyme N6-(lipoyl)lysine <=> [Dihydrolipoyllysine-residue acetyltransferase] S-acetyldihydrolipoyllysine + Thiamin diphosphate (R03270, EC 1.2.4.1). Catalysed by pyruvate dehydrogenase E1 component: aceE.
3. [Dihydrolipoyllysine-residue acetyltransferase] S-acetyldihydrolipoyllysine => Acetyl-CoA + Enzyme N6-(dihydrolipoyl)lysine. Acetyl-CoA + Enzyme N6-(dihydrolipoyl)lysine <=> CoA + [Dihydrolipoyllysine-residue acetyltransferase] S-acetyldihydrolipoyllysine (R02569, EC 2.3.1.12). Catalysed by pyruvate dehydrogenase E2 component (dihydrolipoyllysine-residue acetyltransferase): aceF (GXP72_03805).
- Alternative to steps 1-3: Pyruvate => Acetyl-CoA. Pyruvate + CoA + NAD+ <=> Acetyl-CoA + CO2 + NADH + H+ (R00209, EC 1.2.1.104). Catalysed by pyruvate dehydrogenase E1 component: aceE; dihydrolipoyl dehydrogenase: lpdA (GXP72_03810); pyruvate dehydrogenase E2 component (dihydrolipoyllysine-residue acetyltransferase): aceF. Alternatively: 2 Reduced ferredoxin + Acetyl-CoA + CO2 + 2 H+ <=> 2 Oxidized ferredoxin + Pyruvate + CoA (R01196, EC 1.2.7.1). Catalysed by pyruvate-ferredoxin/flavodoxin oxidoreductase: nifJ (GXP72_12335). Alternatively: Pyruvate + CoA + Oxidized flavodoxin <=> Acetyl-CoA + CO2 + Reduced flavodoxin (R10866, EC 1.2.8.1). Catalysed by pyruvate-ferredoxin/flavodoxin oxidoreductase: nifJ.
4. Enzyme N6-(dihydrolipoyl)lysine => Enzyme N6-(lipoyl)lysine. Enzyme N6-(dihydrolipoyl)lysine + NAD+ <=> Enzyme N6-(lipoyl)lysine + NADH + H+ (R07618, EC 1.8.1.4). Catalysed by dihydrolipoyl dehydrogenase: lpdA.

[Reaction sequence 6 (genes listed for only part of it)]
1. Pyruvate => (R)-2-Methylmalate. Reaction R07399.
2. (R)-2-Methylmalate => 2-Methylmaleate. (R)-2-Methylmalate <=> 2-Methylmaleate + H2O (R03896, EC 4.2.1.35). Catalysed by 3-isopropylmalate/(R)-2-methylmalate dehydratase large subunit: leuC; 3-isopropylmalate/(R)-2-methylmalate dehydratase small subunit: leuD.
3. 2-Methylmaleate => D-erythro-3-Methylmalate. 2-Methylmaleate + H2O <=> D-erythro-3-Methylmalate (R03898, EC 4.2.1.35). Catalysed by 3-isopropylmalate/(R)-2-methylmalate dehydratase large subunit: leuC; 3-isopropylmalate/(R)-2-methylmalate dehydratase small subunit: leuD.
4. D-erythro-3-Methylmalate => 2-Oxobutanoate. 2-Oxobutanoate + CO2 + NADH + H+ <=> D-erythro-3-Methylmalate + NAD+ (R00994, EC 1.1.1.85). Catalysed by 3-isopropylmalate dehydrogenase: leuB.

[Further reactions]
- L-Aspartate => 4-Phospho-L-aspartate. ATP + L-Aspartate <=> ADP + 4-Phospho-L-aspartate (R00480, EC 2.7.2.4). Catalysed by aspartate kinase: lysC (GXP72_01350).
- 4-Phospho-L-aspartate => L-Aspartate 4-semialdehyde. L-Aspartate 4-semialdehyde + Orthophosphate + NADP+ <=> 4-Phospho-L-aspartate + NADPH + H+ (R02291, EC 1.2.1.11). Catalysed by aspartate-semialdehyde dehydrogenase: asd (GXP72_21310).
- 2-Oxoglutarate <=> L-Glutamate. L-Alanine + 2-Oxoglutarate <=> Pyruvate + L-Glutamate (R00258, EC 2.6.1.2). Catalysed by alanine-synthesizing transaminase: alaA (GXP72_15985).
- Links 2-Oxoglutarate + L-Phenylalanine and L-Glutamate + Phenylpyruvate. L-Phenylalanine + 2-Oxoglutarate <=> Phenylpyruvate + L-Glutamate (R00694, EC 2.6.1.1). Catalysed by aspartate aminotransferase: aspC (GXP72_07660).
- Links 2-Oxoglutarate + L-Tyrosine and L-Glutamate + 3-(4-Hydroxyphenyl)pyruvate. L-Tyrosine + 2-Oxoglutarate <=> 3-(4-Hydroxyphenyl)pyruvate + L-Glutamate (R00734, EC 2.6.1.1). Catalysed by aspartate aminotransferase: aspC.
- 2-Oxoglutarate => Succinyl-CoA. 2-Oxoglutarate + CoA + NAD+ <=> Succinyl-CoA + CO2 + NADH + H+ (R08549, EC 1.2.1.105). Catalysed by 2-oxoglutarate dehydrogenase E1 component: sucA (GXP72_06425); dihydrolipoyl dehydrogenase: lpdA; 2-oxoglutarate dehydrogenase E2 component (dihydrolipoamide succinyltransferase): odhB (GXP72_06430).
- 2-Oxoadipate => Glutaryl-CoA. 2-Oxoadipate + CoA + NAD+ <=> Glutaryl-CoA + CO2 + NADH + H+ (R01933, EC 1.2.1.-). Catalysed by dihydrolipoyl dehydrogenase: lpdA; 2-oxoglutarate dehydrogenase E2 component (dihydrolipoamide succinyltransferase): odhB.
- (S)-2-Acetolactate => (R)-Acetoin. (S)-2-Acetolactate <=> (R)-Acetoin + CO2 (R02948, EC 4.1.1.5). Catalysed by acetolactate decarboxylase: budA (GXP72_05745).
- 3-Methyl-2-oxobutanoic acid => 2-Methylpropanoyl-CoA. 3-Methyl-2-oxobutanoic acid + CoA + NAD+ <=> 2-Methylpropanoyl-CoA + CO2 + NADH + H+ (R01210, EC 1.2.1.25). Catalysed by dihydrolipoyl dehydrogenase: lpdA.
- 2-Oxobutanoate <=> (S)-2-Aminobutanoate. (S)-2-Aminobutanoate + 2-Oxoglutarate <=> 2-Oxobutanoate + L-Glutamate (R10991, EC 2.6.1.42). Catalysed by branched-chain amino acid aminotransferase: ilvE.
- (S)-3-Methyl-2-oxopentanoic acid => (S)-2-Methylbutanoyl-CoA. (S)-3-Methyl-2-oxopentanoic acid + CoA + NAD+ <=> (S)-2-Methylbutanoyl-CoA + CO2 + NADH + H+ (R03171, EC 1.2.1.25). Catalysed by dihydrolipoyl dehydrogenase: lpdA.
- Oxaloacetate <=> L-Aspartate. L-Aspartate + 2-Oxoglutarate <=> Oxaloacetate + L-Glutamate (R00355, EC 2.6.1.1). Catalysed by aspartate aminotransferase: aspC.
- alpha-Isopropylmalate => (2R,3S)-3-Isopropylmalate. (2R,3S)-3-Isopropylmalate <=> alpha-Isopropylmalate (R10170, EC 4.2.1.33). Catalysed by 3-isopropylmalate/(R)-2-methylmalate dehydratase large subunit: leuC; 3-isopropylmalate/(R)-2-methylmalate dehydratase small subunit: leuD.
- (2R,3S)-3-Isopropylmalate => 4-Methyl-2-oxopentanoate. (2R,3S)-3-Isopropylmalate + NAD+ <=> 4-Methyl-2-oxopentanoate + CO2 + NADH + H+ (R10052, EC 1.1.1.85). Catalysed by 3-isopropylmalate dehydrogenase: leuB.
- 4-Methyl-2-oxopentanoate <=> L-Leucine. L-Leucine + 2-Oxoglutarate <=> 4-Methyl-2-oxopentanoate + L-Glutamate (R01090, EC 2.6.1.42). Catalysed by branched-chain amino acid aminotransferase: ilvE.
- 4-Methyl-2-oxopentanoate => 3-Methylbutanoyl-CoA. 4-Methyl-2-oxopentanoate + CoA + NAD+ <=> 3-Methylbutanoyl-CoA + CO2 + NADH + H+ (R01651, EC 1.2.1.25). Catalysed by dihydrolipoyl dehydrogenase: lpdA.
- 2-(2'-Methylthio)ethylmalic acid <=> 3-(2'-Methylthio)ethylmalic acid (R08620, EC 4.2.1.170). Catalysed by 3-isopropylmalate/(R)-2-methylmalate dehydratase large subunit: leuC.
- Links 2-Oxo-5-methylthiopentanoic acid and Homomethionine. 2-Oxo-5-methylthiopentanoic acid + L-Amino acid <=> Homomethionine + 2-Oxo acid (R08622, EC 2.6.1.-). Catalysed by branched-chain amino acid aminotransferase: ilvE.
- 2-(3'-Methylthio)propylmalic acid <=> 3-(3'-Methylthio)propylmalic acid (R08624, EC 4.2.1.170). Catalysed by 3-isopropylmalate/(R)-2-methylmalate dehydratase large subunit: leuC.
- Links 2-Oxo-6-methylthiohexanoic acid and Dihomomethionine. 2-Oxo-6-methylthiohexanoic acid + L-Amino acid <=> Dihomomethionine + 2-Oxo acid (R08626, EC 2.6.1.-). Catalysed by branched-chain amino acid aminotransferase: ilvE.
- 2-(4'-Methylthio)butylmalic acid <=> 3-(4'-Methylthio)butylmalic acid (R08628, EC 4.2.1.170). Catalysed by 3-isopropylmalate/(R)-2-methylmalate dehydratase large subunit: leuC.
- 2-(5'-Methylthio)pentylmalic acid <=> 3-(5'-Methylthio)pentylmalic acid (R08634, EC 4.2.1.170). Catalysed by 3-isopropylmalate/(R)-2-methylmalate dehydratase large subunit: leuC.
- 2-(6'-Methylthio)hexylmalic acid <=> 3-(6'-Methylthio)hexylmalic acid (R08641, EC 4.2.1.170). Catalysed by 3-isopropylmalate/(R)-2-methylmalate dehydratase large subunit: leuC.
- 2-(7'-Methylthio)heptylmalic acid <=> 3-(7'-Methylthio)heptylmalic acid (R08645, EC 4.2.1.170). Catalysed by 3-isopropylmalate/(R)-2-methylmalate dehydratase large subunit: leuC.

The pathway described above: 2-Oxocarboxylic acid metabolism - Enterobacter sp. SES19
KEGG pathway ente01210
Class: Pathway map

[Modules complete in this genome]
- Valine/isoleucine biosynthesis, pyruvate => valine / 2-oxobutanoate => isoleucine (M00019)
- Ornithine biosynthesis, glutamate => ornithine (M00028)
- Citrate cycle, first carbon oxidation, oxaloacetate => 2-oxoglutarate (M00010)
- Citrate cycle, second carbon oxidation, 2-oxoglutarate => oxaloacetate (M00011)
- Leucine biosynthesis, 2-oxoisovalerate => 2-oxoisocaproate (M00432)
- Pyruvate oxidation, pyruvate => acetyl-CoA (M00307)
